Reactions with no subsystem in Actinomyces sp. ICM47 (part 1 of 2)
Subsystem of 936548.0 (lanl/friendlyNets), a genome-scale metabolic model of Actinomyces sp. ICM47. It holds 187 reactions and 173 genes.

1. FACOAL160(ISO), EC 6.2.1.3
   fa6 + ATP + CoA -> AMP + fa6coa + PPi  (cytosol)
   Genes: EJG15565.1 or EJG14325.1 or EJG14689.1 or EJG15643.1 or EJG15871.1 or EJG15623.1

2. DNA replication
   -> DNA replication  (cytosol)
   Genes: (EJG16001.1 and EJG14920.1 and (EJG14512.1 or EJG14572.1 or EJG15409.1) and EJG16085.1 and EJG14420.1 and EJG14914.1 and EJG15210.1 and EJG15350.1 and EJG14910.1 and EJG14408.1 and EJG14927.1 and (EJG14852.1 or EJG14525.1) and EJG15994.1 and (EJG15555.1 or EJG14602.1)) or EJG15890.1

3. biomass
   0.00719528 Siroheme + 0.0251172 Phosphatidylglycerol dioctadecanoyl + 0.00309563 Stearoyllipoteichoic acid (n=24), linked, unsubstituted + 0.00719528 Sulfate + 0.00309563 Stearoyllipoteichoic acid (n=24), linked, glucose substituted + 0.0251172 phosphatidylethanolamine dioctadecanoyl + 0.0251172 Stearoylcardiolipin (B. subtilis) + 0.00309563 Stearoyllipoteichoic acid (n=24), linked, N-acetyl-D-glucosamine + 0.00309563 tcam + 0.00719528 Ca2+ + 0.00719528 GSH + 0.00309563 Stearoyllipoteichoic acid (n=24), linked, D-alanine substituted + 0.00719528 Cl- + 0.00719528 Co2+ + 0.0116907 dGTP + 0.00719528 S-Adenosyl-L-methionine + 0.409331 Glycine + 0.176189 L-Phenylalanine + RNA transcription + Protein biosynthesis + 0.161028 L-Proline + 0.00719528 Calomide + 0.00719528 Mn2+ + 0.00719528 Tetrahydrofolate + 0.00719528 FAD + 0.0544956 L-Tryptophan + 0.0151845 TTP + 0.0424026 GTP + 0.00309563 glycerol teichoic acid (n=45), linked, unsubstituted + 0.11104 L-Tyrosine + 0.186842 L-Threonine + 0.267561 L-Alanine + 0.0261242 CTP + 0.261005 L-Glutamine + 41.2914 ATP + 0.00719528 NADP + 0.056954 L-Cysteine + 0.00719528 Fe2+ + 0.00719528 BIOT + 0.193398 L-Arginine + 0.00719528 Heme + 0.00719528 Putrescine + 0.34746 L-Leucine + 0.00719528 UDP-N-acetylglucosamine + 0.00719528 CoA + 0.00719528 ACP + 0.00719528 Spermidine + 0.148326 L-Aspartate + 0.00719528 TPP + 0.00309563 glycerol teichoic acid (n=45), linked, D-ala substituted + 0.00719528 Mg + 0.00309563 Bactoprenyl diphosphate + 0.00719528 NAD + DNA replication + 0.261005 L-Glutamate + 0.00309563 Peptidoglycan polymer (n subunits) + 0.0151845 dATP + 0.00719528 FMN + 0.00719528 K+ + 0.216753 L-Serine + 0.00719528 Zn2+ + 0.00719528 Menaquinone 8 + 0.307716 L-Valine + 0.148326 L-Asparagine + 41.257 H+ + 0.0819482 L-Histidine + 0.113498 L-Methionine + 0.0116907 dCTP + 0.00719528 Riboflavin + 0.270429 L-Isoleucine + 0.0282247 UTP + 0.00719528 5-Methyltetrahydrofolate + 0.00719528 fe3 + 0.323695 L-Lysine + 0.00719528 10-Formyltetrahydrofolate + 0.00309563 glycerol teichoic acid (n=45), linked, glucose substituted + 0.00719528 Ubiquinone-8 + 0.00719528 Cu2+ + 0.00719528 Pyridoxal phosphate + 0.00719528 2-Demethylmenaquinone 8 -> 0.00719528 Cobinamide + 0.00719528 Dimethylbenzimidazole + Biomass + 41.2498 Phosphate + 0.00719528 apo-ACP + 41.257 ADP + 0.0123825 Peptidoglycan polymer (n-1 subunits) + 45.354 H2O + 0.184897 PPi  (cytosol)

4. Teichoic acid (glucose substituted) export, EC 3.6.3.40
   Prenol-45n teichoic acid-glucose substituted + Peptidoglycan polymer (n-1 subunits) <-> glycerol teichoic acid (n=45), linked, glucose substituted + H+ + Undecaprenylphosphate  (cytosol)
   Genes: EJG15526.1

5. Teichoic acid (unsubstituted) export, EC 3.6.3.40
   Prenol-45n teichoic acid + Peptidoglycan polymer (n-1 subunits) <-> glycerol teichoic acid (n=45), linked, unsubstituted + H+ + Undecaprenylphosphate  (cytosol)
   Genes: EJG15526.1

6. Teichoic acid (D-alanine substituted) export, EC 3.6.3.40
   Prenol-45n teichoic acid-alanine substituted + Peptidoglycan polymer (n-1 subunits) <-> glycerol teichoic acid (n=45), linked, D-ala substituted + H+ + Undecaprenylphosphate  (cytosol)
   Genes: EJG15526.1

7. Peptidoglycan subunit synthesis
   Undecaprenyl-diphospho-N-acetylmuramoyl--N-acetylglucosamine-L-ala-D-glu-meso-2-6-diaminopimeloyl-D-ala-D-ala + Peptidoglycan polymer (n-1 subunits) <-> Bactoprenyl diphosphate + Peptidoglycan polymer (n subunits)  (cytosol)
   Genes: EJG15261.1 or EJG15344.1

8. aminopeptidase, EC 3.4.13.18
   gly-asp-L + H2O <-> Glycine + L-Aspartate  (cytosol)
   Genes: EJG14766.1 or EJG14406.1 or EJG15939.1 or EJG15566.1 or EJG14261.1

9. Gly-Phe aminopeptidase, EC 3.4.11.2
   Gly-Phe + H2O <-> L-Phenylalanine + Glycine  (cytosol)
   Genes: EJG14766.1 or EJG14406.1 or EJG15939.1 or EJG15566.1 or EJG14261.1

10. aminopeptidase, EC 3.4.13.18
   H2O + L-alanylglycine <-> L-Alanine + Glycine  (cytosol)
   Genes: EJG14766.1 or EJG14406.1 or EJG15939.1 or EJG15566.1 or EJG14261.1

11. Gly-Try aminopeptidase, EC 3.4.11.2
   Gly-Tyr + H2O <-> Glycine + L-Tyrosine  (cytosol)
   Genes: EJG14766.1 or EJG14406.1 or EJG15939.1 or EJG15566.1 or EJG14261.1

12. aminopeptidase, EC 3.4.13.18
   Gly-Gln + H2O <-> Glycine + L-Glutamine  (cytosol)
   Genes: EJG14766.1 or EJG14406.1 or EJG15939.1 or EJG15566.1 or EJG14261.1

13. Gly-Cys aminopeptidase, EC 3.4.11.2
   Gly-Cys + H2O <-> Glycine + L-Cysteine  (cytosol)
   Genes: EJG14766.1 or EJG14406.1 or EJG15939.1 or EJG15566.1 or EJG14261.1

14. methionyl aminopeptidase
   gly-glu-L + H2O <-> L-Glutamate + Glycine  (cytosol)
   Genes: EJG14766.1 or EJG14406.1 or EJG15939.1 or EJG15566.1 or EJG14261.1

15. 10-Formyltetrahydrofolate:L-glutamate ligase (ADP-forming), EC 6.3.2.12, 6.3.2.17
   10-Formyltetrahydrofolate + ATP + L-Glutamate -> 10-Formyl-THF-L-glutamate + ADP + Phosphate + H+  (cytosol)
   Genes: EJG15296.1 and EJG15296.1

16. methionyl aminopeptidase
   H2O + ala-L-glu-L <-> L-Glutamate + L-Alanine  (cytosol)
   Genes: EJG14766.1 or EJG14406.1 or EJG15939.1 or EJG15566.1 or EJG14261.1

17. methionyl aminopeptidase
   H2O + ala-L-Thr-L <-> L-Threonine + L-Alanine  (cytosol)
   Genes: EJG14766.1 or EJG14406.1 or EJG15939.1 or EJG15566.1 or EJG14261.1

18. aminopeptidase, EC 3.4.13.18
   Ala-Gln + H2O <-> L-Alanine + L-Glutamine  (cytosol)
   Genes: EJG14766.1 or EJG14406.1 or EJG15939.1 or EJG15566.1 or EJG14261.1

19. aminopeptidase, EC 3.4.13.18
   H2O + ala-L-asp-L <-> L-Alanine + L-Aspartate  (cytosol)
   Genes: EJG14766.1 or EJG14406.1 or EJG15939.1 or EJG15566.1 or EJG14261.1

20. aminopeptidase, EC 3.4.13.18
   Ala-His + H2O <-> L-Histidine + L-Alanine  (cytosol)
   Genes: EJG14766.1 or EJG14406.1 or EJG15939.1 or EJG15566.1 or EJG14261.1

21. methionyl aminopeptidase
   met-L-ala-L + H2O + H+ <-> L-Alanine + L-Methionine  (cytosol)
   Genes: EJG14766.1 or EJG14406.1 or EJG15939.1 or EJG15566.1 or EJG14261.1

22. aminopeptidase, EC 3.4.13.18
   H2O + Gly-Met <-> Glycine + L-Methionine  (cytosol)
   Genes: EJG14766.1 or EJG14406.1 or EJG15939.1 or EJG15566.1 or EJG14261.1

23. Gly-Leu aminopeptidase, EC 3.4.11.2
   Gly-Leu + H2O <-> Glycine + L-Leucine  (cytosol)
   Genes: EJG14766.1 or EJG14406.1 or EJG15939.1 or EJG15566.1 or EJG14261.1

24. methionyl aminopeptidase
   H2O + gly-asn-L <-> Glycine + L-Asparagine  (cytosol)
   Genes: EJG14766.1 or EJG14406.1 or EJG15939.1 or EJG15566.1 or EJG14261.1

25. O-Succinylbenzoyl-CoA 1,4-dihydroxy-2-naphthoate-lyase, EC 4.1.3.36
   Succinylbenzoyl-CoA -> CoA + 1-4-Dihydroxy-2-naphthoate  (cytosol)
   Genes: EJG15031.1

26. Lysophospholipase L1 (2-acylglycerophosphoethanolamine, n-C16:1) (periplasm), EC 3.1.1.5
   1-Acyl-sn-glycero-3-phosphoethanolamine hexadec-9-enoyl + H2O <-> Glycerophosphoethanolamine + hexadecenoate + H+  (cytosol)
   Genes: EJG14624.1 or EJG14222.1

27. Lysophospholipase L2 (2-acylglycerophosphoethanolamine, n-C12:0), EC 3.1.1.5
   2-Acyl-sn-glycero-3-phosphoethanolamine dodecanoyl + H2O <-> H+ + Glycerophosphoethanolamine + ddca  (cytosol)
   Genes: EJG14624.1 or EJG14222.1

28. Lysophospholipase L1 (2-acylglycerophosphoethanolamine, n-C18:1) (periplasm), EC 3.1.1.5
   L-2-Lysophosphatidylethanolamine + H2O <-> H+ + Glycerophosphoethanolamine + octadecenoate  (cytosol)
   Genes: EJG14624.1 or EJG14222.1

29. Lysophospholipase L2 (2-acylglycerophosphoethanolamine, n-C16:0), EC 3.1.1.5
   2-Acyl-sn-glycero-3-phosphoethanolamine (n-C16:0) + H2O <-> Palmitate + H+ + Glycerophosphoethanolamine  (cytosol)
   Genes: EJG14624.1 or EJG14222.1

30. Lysophospholipase L1 (2-acylglycerophosphotidate, n-C16:0) (periplasm), EC 3.1.1.5
   1-hexadecanoyl-sn-glycerol 3-phosphate + H2O <-> 2 H+ + Glycerol-3-phosphate + Palmitate  (cytosol)
   Genes: EJG14624.1 or EJG14222.1

31. isopentadecanoyl-CDPdiacylglycerol:sn-glycerol-3-phosphate 3-phosphatidyltransferase, EC 2.7.8.5
   Glycerol-3-phosphate + CDP-1,2-diisopentadecanoylglycerol <-> Diisopentadecanoylphosphatidylglycerophosphate + CMP  (cytosol)
   Genes: EJG14692.1

32. Lysophospholipase L2 (2-acylglycerophosphotidate, n-C12:0), EC 3.1.1.5
   2-dodecanoyl-sn-glycerol 3-phosphate + H2O <-> ddca + 2 H+ + Glycerol-3-phosphate  (cytosol)
   Genes: EJG14624.1 or EJG14222.1

33. Lysophospholipase L1 (2-acylglycerophosphotidate, n-C12:0) (periplasm), EC 3.1.1.5
   1-dodecanoyl-sn-glycerol 3-phosphate + H2O <-> H+ + Glycerol-3-phosphate + ddca  (cytosol)
   Genes: EJG14624.1 or EJG14222.1

34. Lysophospholipase L2 (2-acylglycerophosphotidate, n-C18:1), EC 3.1.1.5
   2-octadec-11-enoyl-sn-glycerol 3-phosphate + H2O <-> octadecenoate + 2 H+ + Glycerol-3-phosphate  (cytosol)
   Genes: EJG14624.1 or EJG14222.1

35. Lysophospholipase L1 (2-acylglycerophosphotidate, n-C18:1) (periplasm), EC 3.1.1.5
   1-octadec-11-enoyl-sn-glycerol 3-phosphate + H2O <-> 2 H+ + Glycerol-3-phosphate + octadecenoate  (cytosol)
   Genes: EJG14624.1 or EJG14222.1

36. anteisopentadecanoyl-CDPdiacylglycerol:sn-glycerol-3-phosphate 3-phosphatidyltransferase, EC 2.7.8.5
   CDP-1,2-dianteisopentadecanoylglycerol + Glycerol-3-phosphate <-> Dianteisopentadecanoylphosphatidylglycerophosphate + CMP  (cytosol)
   Genes: EJG14692.1

37. Phosphatidylglycerol synthase (n-C16:0), EC 2.7.8.5
   CDP-1,2-dihexadecanoylglycerol + Glycerol-3-phosphate <-> Phosphatidylglycerophosphate dihexadecanoyl + CMP  (cytosol)
   Genes: EJG14692.1

38. Phosphatidylglycerol synthase (n-C18:1), EC 2.7.8.5
   CDP-1,2-dioctadec-11-enoylglycerol + Glycerol-3-phosphate <-> Phosphatidylglycerophosphate dioctadec-11-enoyl + CMP  (cytosol)
   Genes: EJG14692.1

39. Lysophospholipase L2 (2-acylglycerophosphotidate, n-C18:0), EC 3.1.1.5
   2-octadecanoyl-sn-glycerol 3-phosphate + H2O <-> ocdca + 2 H+ + Glycerol-3-phosphate  (cytosol)
   Genes: EJG14624.1 or EJG14222.1

40. Lysophospholipase L1 (2-acylglycerophosphotidate, n-C18:0) (periplasm), EC 3.1.1.5
   1-octadecanoyl-sn-glycerol 3-phosphate + H2O <-> H+ + Glycerol-3-phosphate + ocdca  (cytosol)
   Genes: EJG14624.1 or EJG14222.1

41. isohexadecanoyl-CDPdiacylglycerol:sn-glycerol-3-phosphate 3-phosphatidyltransferase, EC 2.7.8.5
   Glycerol-3-phosphate + CDP-1,2-diisohexadecanoylglycerol <-> Diisohexadecanoylphosphatidylglycerophosphate + CMP  (cytosol)
   Genes: EJG14692.1

42. Lysophospholipase L2 (2-acylglycerophosphotidate, n-C16:1), EC 3.1.1.5
   2-hexadec-9-enoyl-sn-glycerol 3-phosphate + H2O <-> 2 H+ + Glycerol-3-phosphate + hexadecenoate  (cytosol)
   Genes: EJG14624.1 or EJG14222.1

43. glycerol-3-phosphate dehydrogenase (menaquinone-8), EC 1.1.99.5
   Glycerol-3-phosphate + Menaquinone 8 -> Glycerone-phosphate + Menaquinol 8  (cytosol)
   Genes: EJG15934.1 and EJG15936.1

44. Phosphatidylglycerol synthase (n-C18:0), EC 2.7.8.5
   Glycerol-3-phosphate + CDP-1,2-dioctadecanoylglycerol <-> Phosphatidylglycerophosphate dioctadecanoyl + CMP  (cytosol)
   Genes: EJG14692.1

45. phosphatidylglycerol phosphate phosphatase (n-C18:0), EC 3.1.3.27
   H2O + Phosphatidylglycerophosphate dioctadecanoyl -> Phosphate + H+ + Phosphatidylglycerol dioctadecanoyl  (cytosol)

46. stearoyl-cardiolipin synthase
   2 Phosphatidylglycerol dioctadecanoyl -> Glycerol + Stearoylcardiolipin (B. subtilis)  (cytosol)

47. Lysophospholipase L2 (2-acylglycerophosphotidate, n-C16:0), EC 3.1.1.5
   2-hexadecanoyl-sn-glycerol 3-phosphate + H2O <-> 2 H+ + Glycerol-3-phosphate + Palmitate  (cytosol)
   Genes: EJG14624.1 or EJG14222.1

48. Phosphatidylglycerol synthase (n-C14:1), EC 2.7.8.5
   Glycerol-3-phosphate + CDP-1,2-ditetradec-7-enoylglycerol <-> Phosphatidylglycerophosphate ditetradec-7-enoyl + CMP  (cytosol)
   Genes: EJG14692.1

49. Lysophospholipase L2 (2-acylglycerophosphotidate, n-C14:0), EC 3.1.1.5
   2-tetradecanoyl-sn-glycerol 3-phosphate + H2O <-> 2 H+ + Glycerol-3-phosphate + Myristic acid  (cytosol)
   Genes: EJG14624.1 or EJG14222.1

50. Glycerophosphodiester phosphodiesterase (Glycerophosphoserine), EC 3.1.4.46
   Glycerophosphoserine + H2O <-> L-Serine + H+ + Glycerol-3-phosphate  (cytosol)
   Genes: EJG15843.1 or EJG14425.1

51. Phosphatidylserine syntase (n-C18:0), EC 2.7.8.8
   L-Serine + CDP-1,2-dioctadecanoylglycerol -> CMP + 2 H+ + phosphatidylserine dioctadecanoyl  (cytosol)

52. Phosphatidylserine decarboxylase (n-C18:0), EC 4.1.1.65
   phosphatidylserine dioctadecanoyl + 2 H+ -> CO2 + phosphatidylethanolamine dioctadecanoyl  (cytosol)

53. anteisoheptadecanoyl-CDPdiacylglycerol:sn-glycerol-3-phosphate 3-phosphatidyltransferase, EC 2.7.8.5
   Glycerol-3-phosphate + CDP-1,2-dianteisoheptadecanoylglycerol <-> Dianteisoheptadecanoylphosphatidylglycerophosphate + CMP  (cytosol)
   Genes: EJG14692.1

54. Phosphatidylglycerol synthase (n-C14:0), EC 2.7.8.5
   CDP-1,2-ditetradecanoylglycerol + Glycerol-3-phosphate <-> Phosphatidylglycerophosphate ditetradecanoyl + CMP  (cytosol)
   Genes: EJG14692.1

55. isoheptadecanoyl-CDPdiacylglycerol:sn-glycerol-3-phosphate 3-phosphatidyltransferase, EC 2.7.8.5
   CDP-1,2-diisoheptadecanoylglycerol + Glycerol-3-phosphate <-> Diisoheptadecanoylphosphatidylglycerophosphate + CMP  (cytosol)
   Genes: EJG14692.1

56. Lysophospholipase L1 (2-acylglycerophosphotidate, n-C16:1) (periplasm), EC 3.1.1.5
   1-hexadec-9-enoyl-sn-glycerol 3-phosphate + H2O <-> 2 H+ + Glycerol-3-phosphate + hexadecenoate  (cytosol)
   Genes: EJG14624.1 or EJG14222.1

57. isotetradecanoyl-CDPdiacylglycerol:sn-glycerol-3-phosphate 3-phosphatidyltransferase, EC 2.7.8.5
   Glycerol-3-phosphate + CDP-1,2-diisotetradecanoylglycerol <-> Diisotetradecanoylphosphatidylglycerophosphate + CMP  (cytosol)
   Genes: EJG14692.1

58. Lysophospholipase L1 (2-acylglycerophosphotidate, n-C14:0) (periplasm), EC 3.1.1.5
   H2O + 1-tetradecanoyl-sn-glycerol 3-phosphate <-> H+ + Glycerol-3-phosphate + Myristic acid  (cytosol)
   Genes: EJG14624.1 or EJG14222.1

59. Phosphatidylglycerol synthase (n-C12:0), EC 2.7.8.5
   Glycerol-3-phosphate + CDP-1,2-didodecanoylglycerol <-> Phosphatidylglycerophosphate didodecanoyl + CMP  (cytosol)
   Genes: EJG14692.1

60. Phosphatidylglycerol synthase (n-C16:1), EC 2.7.8.5
   Glycerol-3-phosphate + CDP-1,2-dihexadec-9-enoylglycerol <-> Phosphatidylglycerophosphate dihexadec-9-enoyl + CMP  (cytosol)
   Genes: EJG14692.1

61. Lysophospholipase L2 (2-acylglycerophosphoethanolamine, n-C14:0), EC 3.1.1.5
   2-Acyl-sn-glycero-3-phosphoethanolamine tetradecanoyl + H2O <-> Myristic acid + H+ + Glycerophosphoethanolamine  (cytosol)
   Genes: EJG14624.1 or EJG14222.1

62. Lysophospholipase L2 (2-acylglycerophosphoethanolamine, n-C18:1), EC 3.1.1.5
   2-Acyl-sn-glycero-3-phosphoethanolamine octadec-11-enoyl + H2O <-> H+ + Glycerophosphoethanolamine + octadecenoate  (cytosol)
   Genes: EJG14624.1 or EJG14222.1

63. Lysophospholipase L2 (2-acylglycerophosphoethanolamine, n-C18:0), EC 3.1.1.5
   2-Acyl-sn-glycero-3-phosphoethanolamine (n-C18:0) + H2O <-> H+ + Glycerophosphoethanolamine + ocdca  (cytosol)
   Genes: EJG14624.1 or EJG14222.1

64. Lysophospholipase L1 (2-acylglycerophosphoethanolamine, n-C14:0) (periplasm), EC 3.1.1.5
   1-Acyl-sn-glycero-3-phosphoethanolamine tetradecanoyl + H2O <-> H+ + Glycerophosphoethanolamine + Myristic acid  (cytosol)
   Genes: EJG14624.1 or EJG14222.1

65. Lysophospholipase L1 (2-acylglycerophosphoethanolamine, n-C12:0) (periplasm), EC 3.1.1.5
   1-Acyl-sn-glycero-3-phosphoethanolamine dodecanoyl + H2O <-> H+ + Glycerophosphoethanolamine + ddca  (cytosol)
   Genes: EJG14624.1 or EJG14222.1

66. Lysophospholipase L1 (2-acylglycerophosphoethanolamine, n-C16:0) (periplasm), EC 3.1.1.5
   1-Acyl-sn-glycero-3-phosphoethanolamine hexadecanoyl + H2O <-> H+ + Palmitate + Glycerophosphoethanolamine  (cytosol)
   Genes: EJG14624.1 or EJG14222.1

67. Lysophospholipase L1 (2-acylglycerophosphoglycerol, n-C16:0) (periplasm), EC 3.1.1.5
   1-Acyl-sn-glycero-3-phosphoglycerol hexadecanoyl + H2O <-> H+ + Palmitate + Glycerophosphoglycerol  (cytosol)
   Genes: EJG14624.1 or EJG14222.1

68. Lysophospholipase L2 (2-acylglycerophosphoglycerol, n-C16:0), EC 3.1.1.5
   2-Acyl-sn-glycero-3-phosphoglycerol hexadecanoyl + H2O <-> H+ + Palmitate + Glycerophosphoglycerol  (cytosol)
   Genes: EJG14624.1 or EJG14222.1

69. Glycerophosphodiester phosphodiesterase (Glycerophosphoglycerol), EC 3.1.4.46
   Glycerophosphoglycerol + H2O -> Glycerol + H+ + Glycerol-3-phosphate  (cytosol)
   Genes: EJG15843.1 or EJG14425.1

70. Lysophospholipase L1 (2-acylglycerophosphoglycerol, n-C16:1) (periplasm), EC 3.1.1.5
   1-Acyl-sn-glycero-3-phosphoglycerol hexadec-9-enoyl + H2O <-> H+ + Glycerophosphoglycerol + hexadecenoate  (cytosol)
   Genes: EJG14624.1 or EJG14222.1

71. Lysophospholipase L2 (2-acylglycerophosphoglycerol, n-C12:0), EC 3.1.1.5
   2-Acyl-sn-glycero-3-phosphoglycerol dodecanoyl + H2O <-> H+ + ddca + Glycerophosphoglycerol  (cytosol)
   Genes: EJG14624.1 or EJG14222.1

72. Lysophospholipase L1 (2-acylglycerophosphoglycerol, n-C12:0) (periplasm), EC 3.1.1.5
   1-Acyl-sn-glycero-3-phosphoglycerol dodecanoyl + H2O <-> H+ + ddca + Glycerophosphoglycerol  (cytosol)
   Genes: EJG14624.1 or EJG14222.1

73. Lysophospholipase L1 (2-acylglycerophosphoglycerol, n-C18:0) (periplasm), EC 3.1.1.5
   1-Acyl-sn-glycero-3-phosphoglycerol octadecanoyl + H2O <-> H+ + ocdca + Glycerophosphoglycerol  (cytosol)
   Genes: EJG14624.1 or EJG14222.1

74. Lysophospholipase L2 (2-acylglycerophosphoglycerol, n-C18:0), EC 3.1.1.5
   2-Acyl-sn-glycero-3-phosphoglycerol octadecanoyl + H2O <-> H+ + ocdca + Glycerophosphoglycerol  (cytosol)
   Genes: EJG14624.1 or EJG14222.1

75. Lysophospholipase L1 (2-acylglycerophosphoglycerol, n-C14:1) (periplasm), EC 3.1.1.5
   1-Acyl-sn-glycero-3-phosphoglycerol tetradec-7-enoyl + H2O <-> H+ + Glycerophosphoglycerol + tetradecenoate  (cytosol)
   Genes: EJG14624.1 or EJG14222.1

76. Lysophospholipase L2 (2-acylglycerophosphoglycerol, n-C14:0), EC 3.1.1.5
   2-Acyl-sn-glycero-3-phosphoglycerol tetradecanoyl + H2O <-> H+ + Glycerophosphoglycerol + Myristic acid  (cytosol)
   Genes: EJG14624.1 or EJG14222.1

77. Lysophospholipase L2 (2-acylglycerophosphoglycerol, n-C18:1), EC 3.1.1.5
   2-Acyl-sn-glycero-3-phosphoglycerol octadec-11-enoyl + H2O <-> H+ + Glycerophosphoglycerol + octadecenoate  (cytosol)
   Genes: EJG14624.1 or EJG14222.1

78. Lysophospholipase L1 (2-acylglycerophosphoglycerol, n-C14:0) (periplasm), EC 3.1.1.5
   1-Acyl-sn-glycero-3-phosphoglycerol tetradecanoyl + H2O <-> H+ + Glycerophosphoglycerol + Myristic acid  (cytosol)
   Genes: EJG14624.1 or EJG14222.1

79. Lysophospholipase L1 (2-acylglycerophosphoglycerol, n-C18:1) (periplasm), EC 3.1.1.5
   1-Acyl-sn-glycero-3-phosphoglycerol octadec-11-enoyl + H2O <-> H+ + Glycerophosphoglycerol + octadecenoate  (cytosol)
   Genes: EJG14624.1 or EJG14222.1

80. Lysophospholipase L2 (2-acylglycerophosphoglycerol, n-C16:1), EC 3.1.1.5
   2-Acyl-sn-glycero-3-phosphoglycerol hexadec-9-enoyl + H2O <-> H+ + Glycerophosphoglycerol + hexadecenoate  (cytosol)
   Genes: EJG14624.1 or EJG14222.1

81. fatty-acid--CoA ligase (hexadecenoate), peroxisomal
   ATP + CoA + hexadecenoate -> Hexadecenoyl-CoA + PPi + AMP  (cytosol)
   Genes: EJG15565.1 or EJG14325.1 or EJG14689.1 or EJG15643.1 or EJG15871.1 or EJG15623.1

82. Lysophospholipase L2 (2-acylglycerophosphoethanolamine, n-C16:1), EC 3.1.1.5
   2-Acyl-sn-glycero-3-phosphoethanolamine hexadec-9-enoyl + H2O <-> H+ + Glycerophosphoethanolamine + hexadecenoate  (cytosol)
   Genes: EJG14624.1 or EJG14222.1

83. Lysophospholipase L1 (2-acylglycerophosphoethanolamine, n-C14:1) (periplasm), EC 3.1.1.5
   1-Acyl-sn-glycero-3-phosphoethanolamine tetradec-7-enoyl + H2O <-> H+ + Glycerophosphoethanolamine + tetradecenoate  (cytosol)
   Genes: EJG14624.1 or EJG14222.1